One subsystem of Clostridium_acetobutylicum_EA_2018_SEED_model (marcelo-nd/bacarena_DF), a genome-scale metabolic model of Clostridium acetobutylicum EA 2018: 3 reactions and 1 gene.
The model file names no subsystems; reactions are grouped by the subsystem or pathway that their identifiers have in BiGG, VMH, KEGG or MetaCyc, so a group may be only a fragment of its pathway.

1. rxn07680, EC 1.1.1.211, 1.1.1.35
   NAD + 3-Hydroxy-OPC8-CoA <=> NADH + H+ + 3-Oxo-OPC8-CoA  (cytosol_0)
   Genes: fig|863638.3.peg.2058

2. rxn07688, EC 1.1.1.211, 1.1.1.35
   NAD + 3-Hydroxy-OPC4-CoA <=> NADH + H+ + 3-Oxo-OPC4-CoA  (cytosol_0)
   Genes: fig|863638.3.peg.2058

3. rxn07684, EC 1.1.1.211, 1.1.1.35
   NAD + 3-Hydroxy-OPC6-CoA <=> NADH + H+ + 3-Oxo-OPC6-CoA  (cytosol_0)
   Genes: fig|863638.3.peg.2058

Subsystem: alpha-Linolenic acid metabolism